One subsystem of E3R11 (sirno/niche_expansion_data), a genome-scale metabolic model of an organism or community that the file does not name: 5 reactions and 1 gene.
The model file names no subsystems; reactions are grouped by the subsystem or pathway that their identifiers have in BiGG, VMH, KEGG or MetaCyc, so a group may be only a fragment of its pathway.

reaction | equation | compartment | EC | gene rule | PMID
Protocatechuate 3 4 dioxygenase | O2 + 3,4-Dihydroxybenzoate => 2 H+ + Cis,cis-Butadiene-1,2,4-tricarboxylate | cytosol | 1.13.11.3 | - | -
MUCCY kt | H+ + Cis,cis-Butadiene-1,2,4-tricarboxylate => 4-Carboxymuconolactone | cytosol | 5.5.1.2 | - | -
4CMLCL kt | H+ + 4-Carboxymuconolactone => CO2 + 5-Oxo-4,5-dihydrofuran-2-acetate | cytosol | 4.1.1.44 | - | -
3-oxoadipate enol-lactone hydrolase | H2O + 5-Oxo-4,5-dihydrofuran-2-acetate => H+ + 3-Oxoadipate | cytosol | 3.1.1.24 | SEED_fig_6666666_304704_peg_3607 | -
3-oxoadipate CoA-transferase | Succinyl-CoA + 3-Oxoadipate => 3-Oxoadipyl-CoA + Succinate | cytosol | 2.8.3.6 | - | -

Subsystem: Aromatic Compounds Degradation, B Ketoadipate pathway